Glycerophospholipid metabolism in Achromobacter xylosoxidans (part 2 of 2)
Subsystem of Achromobacter xylosoxidans GCA_029837755.1 (cristalzucsd/Achromobacter_xylosoxidans), a genome-scale metabolic model of Achromobacter xylosoxidans. It holds 159 reactions and 32 genes.
The model file names no subsystems; reactions are grouped by the subsystem or pathway that their identifiers have in BiGG, VMH, KEGG or MetaCyc, so a group may be only a fragment of its pathway.

- H2O + Phosphatidylglycerophosphate (dioctadecanoyl, n-C18:0) -> Phosphatidylglycerol (dioctadecanoyl, n-C18:0) + Phosphate in the periplasm. Phosphatidylglycerol phosphate phosphatase (periplasm, n-C18:0) (EC 3.1.3.27), encoded by G_MDH0518768__46__1.
- 2-tetradec-7-enoyl-sn-glycerol 3-phosphate + H2O -> 2 H+ + Glycerol 3-phosphate + Tetradecenoate (n-C14:1) in the cytoplasm. Lysophospholipase L2 (2-acylglycerophosphotidate, n-C14:1) (EC 3.1.1.5), encoded by G_MDH0519663__46__1.
- ATP + Tetradecenoate (n-C14:1) + 2-Acyl-sn-glycero-3-phosphoethanolamine (n-C14:1) -> Phosphatidylethanolamine (ditetradec-7-enoyl, n-C14:1) + Diphosphate + AMP in the cytoplasm. 2-acyl-glycerophospho-ethanolamine acyltransferase (n-C14:1), encoded by G_MDH0524819__46__1.
- ATP + 2-Acyl-sn-glycero-3-phosphoglycerol (n-C14:1) + Tetradecenoate (n-C14:1) -> Diphosphate + Phosphatidylglycerol (ditetradec-7-enoyl, n-C14:1) + AMP in the cytoplasm. 2-acyl-glycerophospho-glycerol acyltransferase (n-C14:1), encoded by G_MDH0521897__46__1 or G_MDH0522892__46__1 or G_MDH0524019__46__1 or G_MDH0524724__46__1 or G_MDH0522655__46__1 or G_MDH0524819__46__1.
- Glycerophosphoserine + H2O -> H+ + Glycerol 3-phosphate + L-Serine in the cytoplasm. Glycerophosphodiester phosphodiesterase (Glycerophosphoserine) (EC 3.1.4.46), encoded by G_MDH0524291__46__1.
- H+ + Phosphatidylserine (ditetradecanoyl, n-C14:0) -> Phosphatidylethanolamine (ditetradecanoyl, n-C14:0) + CO2 in the cytoplasm. Phosphatidylserine decarboxylase (n-C14:0), encoded by G_MDH0524104__46__1.
- H2O + 1-tetradec-7-enoyl-sn-glycerol 3-phosphate -> H+ + Tetradecenoate (n-C14:1) + Glycerol 3-phosphate in the periplasm. Lysophospholipase L1 (2-acylglycerophosphotidate, n-C14:1) (periplasm) (EC 3.1.1.5), encoded by G_MDH0519663__46__1.
- 1-octadecanoyl-sn-glycerol 3-phosphate + H2O -> H+ + Octadecanoate (n-C18:0) + Glycerol 3-phosphate in the periplasm. Lysophospholipase L1 (2-acylglycerophosphotidate, n-C18:0) (periplasm) (EC 3.1.1.5), encoded by G_MDH0519663__46__1.
- H2O + Phosphatidylglycerophosphate (didodecanoyl, n-C12:0) -> Phosphatidylglycerol (didodecanoyl, n-C12:0) + Phosphate in the periplasm. Phosphatidylglycerol phosphate phosphatase (periplasm, n-C14:0) (EC 3.1.3.27), encoded by G_MDH0518768__46__1.
- H2O + Phosphatidylglycerophosphate (dioctadec-11-enoyl, n-C18:1) -> Phosphatidylglycerol (dioctadec-11-enoyl, n-C18:1) + Phosphate in the periplasm. Phosphatidylglycerol phosphate phosphatase (periplasm, n-C18:1) (EC 3.1.3.27), encoded by G_MDH0518768__46__1.
- 2-Acyl-sn-glycero-3-phosphoethanolamine (n-C16:0) + H2O -> H+ + Sn-Glycero-3-phosphoethanolamine + Hexadecanoate (n-C16:0) in the cytoplasm. Lysophospholipase L2 (2-acylglycerophosphoethanolamine, n-C16:0) (EC 3.1.1.5), encoded by G_MDH0519663__46__1.
- ATP + 2-Acyl-sn-glycero-3-phosphoethanolamine (n-C16:0) + Hexadecanoate (n-C16:0) -> Diphosphate + Phosphatidylethanolamine (dihexadecanoyl, n-C16:0) + AMP in the cytoplasm. 2-acyl-glycerophospho-ethanolamine acyltransferase (n-C16:0) (EC 2.3.1.40), encoded by G_MDH0521897__46__1 or G_MDH0522892__46__1 or G_MDH0524019__46__1 or G_MDH0524724__46__1 or G_MDH0522655__46__1 or G_MDH0524819__46__1.
- ATP + 2-Acyl-sn-glycero-3-phosphoglycerol (n-C16:0) + Hexadecanoate (n-C16:0) -> Diphosphate + Phosphatidylglycerol (dihexadecanoyl, n-C16:0) + AMP in the cytoplasm. 2-acyl-glycerophospho-glycerol acyltransferase (n-C16:0), encoded by G_MDH0524819__46__1.
- ATP + 1,2-Diacyl-sn-glycerol (ditetradecanoyl, n-C14:0) -> H+ + ADP + 1,2-ditetradecanoyl-sn-glycerol 3-phosphate in the cytoplasm. Diacylglycerol kinase (n-C14:0), encoded by G_MDH0518772__46__1.
- ATP + 1,2-Diacyl-sn-glycerol (dihexadecanoyl, n-C16:0) -> 1,2-dihexadecanoyl-sn-glycerol 3-phosphate + H+ + ADP in the cytoplasm. Diacylglycerol kinase (n-C16:0) (EC 2.7.1.107), encoded by G_MDH0518772__46__1.
- ATP + 1,2-Diacyl-sn-glycerol (ditetradec-7-enoyl, n-C14:1) -> H+ + 1,2-ditetradec-7-enoyl-sn-glycerol 3-phosphate + ADP in the cytoplasm. Diacylglycerol kinase (n-C14:1), encoded by G_MDH0518772__46__1.
- ATP + 1,2-Diacyl-sn-glycerol (dihexadec-9-enoyl, n-C16:1) -> H+ + ADP + 1,2-dihexadec-9-enoyl-sn-glycerol 3-phosphate in the cytoplasm. Diacylglycerol kinase (n-C16:1), encoded by G_MDH0518772__46__1.
- H2O + Phosphatidylglycerophosphate (dihexadec-9-enoyl, n-C16:1) -> Phosphatidylglycerol (dihexadec-9-enoyl, n-C16:1) + Phosphate in the periplasm. Phosphatidylglycerol phosphate phosphatase (periplasm, n-C16:1) (EC 3.1.3.27), encoded by G_MDH0518768__46__1.
- ATP + 1,2-Diacyl-sn-glycerol (dioctadecanoyl, n-C18:0) -> H+ + ADP + 1,2-dioctadecanoyl-sn-glycerol 3-phosphate in the cytoplasm. Diacylglycerol kinase (n-C18:0), encoded by G_MDH0518772__46__1.
- ATP + 1,2-Diacyl-sn-glycerol (dioctadec-11-enoyl, n-C18:1) -> H+ + 1,2-dioctadec-11-enoyl-sn-glycerol 3-phosphate + ADP in the cytoplasm. Diacylglycerol kinase (n-C18:1), encoded by G_MDH0518772__46__1.
- 1-dodecanoyl-sn-glycerol 3-phosphate + H2O -> H+ + Dodecanoate (n-C12:0) + Glycerol 3-phosphate in the periplasm. Lysophospholipase L1 (2-acylglycerophosphotidate, n-C12:0) (periplasm) (EC 3.1.1.5), encoded by G_MDH0519663__46__1.
- H2O + 1-tetradecanoyl-sn-glycerol 3-phosphate -> H+ + Tetradecanoate (n-C14:0) + Glycerol 3-phosphate in the periplasm. Lysophospholipase L1 (2-acylglycerophosphotidate, n-C14:0) (periplasm) (EC 3.1.1.5), encoded by G_MDH0519663__46__1.
- 2-dodecanoyl-sn-glycerol 3-phosphate + H2O -> 2 H+ + Glycerol 3-phosphate + Dodecanoate (n-C12:0) in the cytoplasm. Lysophospholipase L2 (2-acylglycerophosphotidate, n-C12:0) (EC 3.1.1.5), encoded by G_MDH0519663__46__1.
- 2-Acyl-sn-glycero-3-phosphoethanolamine (n-C12:0) + ATP + Dodecanoate (n-C12:0) -> Phosphatidylethanolamine (didodecanoyl, n-C12:0) + Diphosphate + AMP in the cytoplasm. 2-acyl-glycerophospho-ethanolamine acyltransferase (n-C12:0), encoded by G_MDH0521897__46__1 or G_MDH0522892__46__1 or G_MDH0524019__46__1 or G_MDH0524724__46__1 or G_MDH0522655__46__1 or G_MDH0524819__46__1.
- 2-Acyl-sn-glycero-3-phosphoglycerol (n-C12:0) + ATP + Dodecanoate (n-C12:0) -> Phosphatidylglycerol (didodecanoyl, n-C12:0) + Diphosphate + AMP in the cytoplasm. 2-acyl-glycerophospho-glycerol acyltransferase (n-C12:0), encoded by G_MDH0521897__46__1 or G_MDH0522892__46__1 or G_MDH0524019__46__1 or G_MDH0524724__46__1 or G_MDH0522655__46__1 or G_MDH0524819__46__1.
- H2O + 1-hexadec-9-enoyl-sn-glycerol 3-phosphate -> H+ + Glycerol 3-phosphate + Hexadecenoate (n-C16:1) in the periplasm. Lysophospholipase L1 (2-acylglycerophosphotidate, n-C16:1) (periplasm), encoded by G_MDH0519663__46__1.
- H2O + 1-hexadecanoyl-sn-glycerol 3-phosphate -> Hexadecanoate (n-C16:0) + H+ + Glycerol 3-phosphate in the periplasm. Lysophospholipase L1 (2-acylglycerophosphotidate, n-C16:0) (periplasm) (EC 3.1.1.5), encoded by G_MDH0519663__46__1.
- 2-tetradecanoyl-sn-glycerol 3-phosphate + H2O -> 2 H+ + Glycerol 3-phosphate + Tetradecanoate (n-C14:0) in the cytoplasm. Lysophospholipase L2 (2-acylglycerophosphotidate, n-C14:0) (EC 3.1.1.5), encoded by G_MDH0519663__46__1.
- 2-Acyl-sn-glycero-3-phosphoethanolamine (n-C14:0) + ATP + Tetradecanoate (n-C14:0) -> Diphosphate + Phosphatidylethanolamine (ditetradecanoyl, n-C14:0) + AMP in the cytoplasm. 2-acyl-glycerophospho-ethanolamine acyltransferase (n-C14:0), encoded by G_MDH0521897__46__1 or G_MDH0522892__46__1 or G_MDH0524019__46__1 or G_MDH0524724__46__1 or G_MDH0522655__46__1 or G_MDH0524819__46__1.
- ATP + Tetradecanoate (n-C14:0) + 2-Acyl-sn-glycero-3-phosphoglycerol (n-C14:0) -> Diphosphate + AMP + Phosphatidylglycerol (ditetradecanoyl, n-C14:0) in the cytoplasm. 2-acyl-glycerophospho-glycerol acyltransferase (n-C14:0), encoded by G_MDH0521897__46__1 or G_MDH0522892__46__1 or G_MDH0524019__46__1 or G_MDH0524724__46__1 or G_MDH0522655__46__1 or G_MDH0524819__46__1.
- 2-hexadecanoyl-sn-glycerol 3-phosphate + H2O -> 2 H+ + Glycerol 3-phosphate + Hexadecanoate (n-C16:0) in the cytoplasm. Lysophospholipase L2 (2-acylglycerophosphotidate, n-C16:0) (EC 3.1.1.5), encoded by G_MDH0519663__46__1.
- H2O + 2-hexadec-9-enoyl-sn-glycerol 3-phosphate -> 2 H+ + Hexadecenoate (n-C16:1) + Glycerol 3-phosphate in the cytoplasm. Lysophospholipase L2 (2-acylglycerophosphotidate, n-C16:1), encoded by G_MDH0519663__46__1.
- Hexadecenoate (n-C16:1) + ATP + 2-Acyl-sn-glycero-3-phosphoethanolamine (n-C16:1) -> Diphosphate + Phosphatidylethanolamine (dihexadec-9enoyl, n-C16:1) + AMP in the cytoplasm. 2-acyl-glycerophospho-ethanolamine acyltransferase (n-C16:1), encoded by G_MDH0524819__46__1.
- Hexadecenoate (n-C16:1) + ATP + 2-Acyl-sn-glycero-3-phosphoglycerol (n-C16:1) -> Phosphatidylglycerol (dihexadec-9-enoyl, n-C16:1) + Diphosphate + AMP in the cytoplasm. 2-acyl-glycerophospho-glycerol acyltransferase (n-C16:1), encoded by G_MDH0521897__46__1 or G_MDH0522892__46__1 or G_MDH0524019__46__1 or G_MDH0524724__46__1 or G_MDH0522655__46__1 or G_MDH0524819__46__1.
- 2-octadecanoyl-sn-glycerol 3-phosphate + H2O -> 2 H+ + Glycerol 3-phosphate + Octadecanoate (n-C18:0) in the cytoplasm. Lysophospholipase L2 (2-acylglycerophosphotidate, n-C18:0) (EC 3.1.1.5), encoded by G_MDH0519663__46__1.
- H+ + Phosphate + Myristoyl-ACP (n-C14:0ACP) -> Tetradecanoyl-phosphate (n-C14:0) + Acyl carrier protein in the cytoplasm. Acyl-(acyl carrier protein):phosphate acyltransferase (C14:0), encoded by G_MDH0521968__46__1 and G_MDH0521972__46__1.
- Tetradecanoyl-phosphate (n-C14:0) + H2O -> 2 H+ + Phosphate + Tetradecanoate (n-C14:0) in the cytoplasm. Acylphosphatase (C14:0), encoded by G_MDH0519014__46__1.
- H+ + Cis-tetradec-7-enoyl-[acyl-carrier protein] (n-C14:1) + Phosphate -> Tetradecanoyl-phosphate (n-C14:1) + Acyl carrier protein in the cytoplasm. Acyl-(acyl carrier protein):phosphate acyltransferase (C14:1), encoded by G_MDH0521968__46__1 and G_MDH0521972__46__1.
- Tetradecanoyl-phosphate (n-C14:1) + H2O -> 2 H+ + Phosphate + Tetradecenoate (n-C14:1) in the cytoplasm. Acylphosphatase (C14:1), encoded by G_MDH0519014__46__1.
- H+ + Cis-hexadec-9-enoyl-[acyl-carrier protein] (n-C16:1) + Phosphate -> Hexadecanoyl-phosphate (n-C16:1) + Acyl carrier protein in the cytoplasm. Acyl-(acyl carrier protein):phosphate acyltransferase (C16:1), encoded by G_MDH0521972__46__1.
- Hexadecanoyl-phosphate (n-C16:1) + H2O -> 2 H+ + Hexadecenoate (n-C16:1) + Phosphate in the cytoplasm. Acylphosphatase (C16:1), encoded by G_MDH0519014__46__1.
- H+ + Phosphate + Octadecanoyl-ACP (n-C18:0ACP) -> Octadecanoyl-phosphate (n-C18:0) + Acyl carrier protein in the cytoplasm. Acyl-(acyl carrier protein):phosphate acyltransferase (C18:0), encoded by G_MDH0521972__46__1.
- H2O + Octadecanoyl-phosphate (n-C18:0) -> 2 H+ + Octadecanoate (n-C18:0) + Phosphate in the cytoplasm. Acylphosphatase (C18:0), encoded by G_MDH0519014__46__1.
- H+ + Phosphate + Dodecanoyl-ACP (n-C12:0ACP) -> Dodecanoly-phosphate (n-C12:0) + Acyl carrier protein in the cytoplasm. Acyl-(acyl carrier protein):phosphate acyltransferase (C12:0), encoded by G_MDH0521972__46__1 and G_MDH0521968__46__1.
- Dodecanoly-phosphate (n-C12:0) + H2O -> 2 H+ + Phosphate + Dodecanoate (n-C12:0) in the cytoplasm. Acylphosphatase (C12:0), encoded by G_MDH0519014__46__1.
- H+ + Phosphate + Palmitoyl-ACP (n-C16:0ACP) -> Hexadecanoyl-phosphate (n-C16:0) + Acyl carrier protein in the cytoplasm. Acyl-(acyl carrier protein):phosphate acyltransferase (C16:0), encoded by G_MDH0521968__46__1 and G_MDH0521972__46__1.
- Hexadecanoyl-phosphate (n-C16:0) + H2O -> 2 H+ + Phosphate + Hexadecanoate (n-C16:0) in the cytoplasm. Acylphosphatase (C16:0), encoded by G_MDH0519014__46__1.
- H+ + Phosphate + Cis-octadec-11-enoyl-[acyl-carrier protein] (n-C18:1) -> Octadecanoyl-phosphate (n-C18:1) + Acyl carrier protein in the cytoplasm. Acyl-(acyl carrier protein):phosphate acyltransferase (C18:1), encoded by G_MDH0521968__46__1 and G_MDH0521972__46__1.
- H2O + Octadecanoyl-phosphate (n-C18:1) -> 2 H+ + Octadecenoate (n-C18:1) + Phosphate in the cytoplasm. Acylphosphatase (C18:1), encoded by G_MDH0519014__46__1.
- Octadecenoate (n-C18:1) + ATP + 2-Acyl-sn-glycero-3-phosphoglycerol (n-C18:1) -> Diphosphate + Phosphatidylglycerol (dioctadec-11-enoyl, n-C18:1) + AMP in the cytoplasm. 2-acyl-glycerophospho-glycerol acyltransferase (n-C18:1), encoded by G_MDH0524819__46__1.
- Octadecenoate (n-C18:1) + ATP + 2-Acyl-sn-glycero-3-phosphoethanolamine (n-C18:1) -> Phosphatidylethanolamine (dioctadec-11-enoyl, n-C18:1) + Diphosphate + AMP in the cytoplasm. 2-acyl-glycerophospho-ethanolamine acyltransferase (n-C18:1), encoded by G_MDH0521897__46__1 or G_MDH0522892__46__1 or G_MDH0524019__46__1 or G_MDH0524724__46__1 or G_MDH0522655__46__1 or G_MDH0524819__46__1.
- H2O + 1-octadec-11-enoyl-sn-glycerol 3-phosphate -> Octadecenoate (n-C18:1) + H+ + Glycerol 3-phosphate in the periplasm. Lysophospholipase L1 (2-acylglycerophosphotidate, n-C18:1) (periplasm), encoded by G_MDH0522069__46__1.
- H2O + 1-Acyl-sn-glycero-3-phosphoglycerol (n-C14:0) -> H+ + Tetradecanoate (n-C14:0) + Glycerophosphoglycerol in the periplasm. Lysophospholipase L1 (2-acylglycerophosphoglycerol, n-C14:0) (periplasm), encoded by G_MDH0522069__46__1.
- H2O + 1-Acyl-sn-glycero-3-phosphoethanolamine (n-C16:1) -> H+ + Sn-Glycero-3-phosphoethanolamine + Hexadecenoate (n-C16:1) in the periplasm. Lysophospholipase L1 (2-acylglycerophosphoethanolamine, n-C16:1) (periplasm), encoded by G_MDH0522069__46__1.
- H2O + Sn-Glycero-3-phosphoethanolamine -> H+ + Glycerol 3-phosphate + Ethanolamine in the periplasm. Glycerophosphodiester phosphodiesterase (Glycerophosphoethanolamine) (EC 3.1.4.46, 3.1.4.2), encoded by G_MDH0524291__46__1.
- H2O + 1-Acyl-sn-glycero-3-phosphoethanolamine (n-C14:0) -> H+ + Sn-Glycero-3-phosphoethanolamine + Tetradecanoate (n-C14:0) in the periplasm. Lysophospholipase L1 (2-acylglycerophosphoethanolamine, n-C14:0) (periplasm), encoded by G_MDH0522069__46__1.
- H2O + 1-Acyl-sn-glycero-3-phosphoglycerol (n-C12:0) -> H+ + Glycerophosphoglycerol + Dodecanoate (n-C12:0) in the periplasm. Lysophospholipase L1 (2-acylglycerophosphoglycerol, n-C12:0) (periplasm), encoded by G_MDH0522069__46__1.
- H2O + 1-Acyl-sn-glycero-3-phosphoglycerol (n-C16:1) -> H+ + Glycerophosphoglycerol + Hexadecenoate (n-C16:1) in the periplasm. Lysophospholipase L1 (2-acylglycerophosphoglycerol, n-C16:1) (periplasm), encoded by G_MDH0522069__46__1.
- H2O + 1-Acyl-sn-glycero-3-phosphoglycerol (n-C16:0) -> Hexadecanoate (n-C16:0) + H+ + Glycerophosphoglycerol in the periplasm. Lysophospholipase L1 (2-acylglycerophosphoglycerol, n-C16:0) (periplasm), encoded by G_MDH0522069__46__1.
- H2O + 1-Acyl-sn-glycero-3-phosphoethanolamine (n-C18:1) -> Octadecenoate (n-C18:1) + H+ + Sn-Glycero-3-phosphoethanolamine in the periplasm. Lysophospholipase L1 (2-acylglycerophosphoethanolamine, n-C18:1) (periplasm), encoded by G_MDH0522069__46__1.
- H2O + 1-Acyl-sn-glycero-3-phosphoethanolamine (n-C18:0) -> H+ + Sn-Glycero-3-phosphoethanolamine + Octadecanoate (n-C18:0) in the periplasm. Lysophospholipase L1 (2-acylglycerophosphoethanolamine, n-C18:0) (periplasm), encoded by G_MDH0522069__46__1.
- H2O + 1-Acyl-sn-glycero-3-phosphoethanolamine (n-C16:0) -> Hexadecanoate (n-C16:0) + H+ + Sn-Glycero-3-phosphoethanolamine in the periplasm. Lysophospholipase L1 (2-acylglycerophosphoethanolamine, n-C16:0) (periplasm), encoded by G_MDH0522069__46__1.
- H2O + 1-Acyl-sn-glycero-3-phosphoethanolamine (n-C14:1) -> H+ + Sn-Glycero-3-phosphoethanolamine + Tetradecenoate (n-C14:1) in the periplasm. Lysophospholipase L1 (2-acylglycerophosphoethanolamine, n-C14:1) (periplasm), encoded by G_MDH0522069__46__1.
- H2O + 1-Acyl-sn-glycero-3-phosphoglycerol (n-C18:1) -> Octadecenoate (n-C18:1) + H+ + Glycerophosphoglycerol in the periplasm. Lysophospholipase L1 (2-acylglycerophosphoglycerol, n-C18:1) (periplasm), encoded by G_MDH0522069__46__1.
- H2O + 1-Acyl-sn-glycero-3-phosphoglycerol (n-C18:0) -> H+ + Octadecanoate (n-C18:0) + Glycerophosphoglycerol in the periplasm. Lysophospholipase L1 (2-acylglycerophosphoglycerol, n-C18:0) (periplasm), encoded by G_MDH0522069__46__1.
- H+ + Nicotinamide adenine dinucleotide - reduced + Acetol cytosol -> Nicotinamide adenine dinucleotide + (R)-Propane-1,2-diol in the cytoplasm. Aldose reductase (acetol), encoded by G_MDH0522977__46__1.
- ATP + 1,2-Diacyl-sn-glycerol (didodecanoyl, n-C12:0) -> H+ + ADP + 1,2-didodecanoyl-sn-glycerol 3-phosphate in the cytoplasm. Diacylglycerol kinase (n-C12:0), encoded by G_MDH0522057__46__1.
- H2O + 1,2-dioctadecanoyl-sn-glycerol 3-phosphate -> Octadecanoate (n-C18:0) + 2-octadecanoyl-sn-glycerol 3-phosphate in the periplasm. Phospholipase A1 (phosphatidate, n-C18:0) (periplasm) (EC 3.1.1.32), encoded by G_MDH0524775__46__1.
- H2O + 1,2-dihexadecanoyl-sn-glycerol 3-phosphate -> Hexadecanoate (n-C16:0) + 2-hexadecanoyl-sn-glycerol 3-phosphate in the periplasm. Phospholipase A1 (phosphatidate, n-C16:0) (periplasm) (EC 3.1.1.32), encoded by G_MDH0524775__46__1.
- H2O + 1,2-ditetradec-7-enoyl-sn-glycerol 3-phosphate -> 2-tetradec-7-enoyl-sn-glycerol 3-phosphate + Tetradecenoate (n-C14:1) in the periplasm. Phospholipase A1 (phosphatidate, n-C14:1) (periplasm) (EC 3.1.1.32), encoded by G_MDH0524775__46__1.
- H2O + 1,2-ditetradecanoyl-sn-glycerol 3-phosphate -> 2-tetradecanoyl-sn-glycerol 3-phosphate + Tetradecanoate (n-C14:0) in the periplasm. Phospholipase A1 (phosphatidate, n-C14:0) (periplasm) (EC 3.1.1.32), encoded by G_MDH0524775__46__1.
- H2O + 1,2-didodecanoyl-sn-glycerol 3-phosphate -> Dodecanoate (n-C12:0) + 2-dodecanoyl-sn-glycerol 3-phosphate in the periplasm. Phospholipase A1 (phosphatidate, n-C12:0) (periplasm) (EC 3.1.1.32), encoded by G_MDH0524775__46__1.
- H2O + Phosphatidylethanolamine (didodecanoyl, n-C12:0) -> H+ + 1-Acyl-sn-glycero-3-phosphoethanolamine (n-C12:0) + Dodecanoate (n-C12:0) in the periplasm. Phospholipase A2 (phosphatidylethanolamine, n-C12:0) (periplasm), encoded by G_MDH0524775__46__1.
- H2O + 1-Acyl-sn-glycero-3-phosphoethanolamine (n-C12:0) -> H+ + Sn-Glycero-3-phosphoethanolamine + Dodecanoate (n-C12:0) in the periplasm. Lysophospholipase L1 (2-acylglycerophosphoethanolamine, n-C12:0) (periplasm), encoded by G_MDH0522069__46__1.
- H2O + Phosphatidylethanolamine (dioctadecanoyl, n-C18:0) -> H+ + Octadecanoate (n-C18:0) + 2-Acyl-sn-glycero-3-phosphoethanolamine (n-C18:0) in the periplasm. Phospholipase A1 (phosphatidylethanolamine, n-C18:0) (periplasm) (EC 3.1.1.32), encoded by G_MDH0524775__46__1.
- H2O + Phosphatidylethanolamine (dihexadecanoyl, n-C16:0) -> Hexadecanoate (n-C16:0) + H+ + 2-Acyl-sn-glycero-3-phosphoethanolamine (n-C16:0) in the periplasm. Phospholipase A1 (phosphatidylethanolamine, n-C16:0) (periplasm) (EC 3.1.1.32), encoded by G_MDH0524775__46__1.
- Phosphatidylethanolamine (ditetradecanoyl, n-C14:0) + H2O -> 2-Acyl-sn-glycero-3-phosphoethanolamine (n-C14:0) + H+ + Tetradecanoate (n-C14:0) in the periplasm. Phospholipase A1 (phosphatidylethanolamine, n-C14:0) (periplasm), encoded by G_MDH0524775__46__1.
- Applipoprotein + Phosphatidylethanolamine (dihexadecanoyl, n-C16:0) -> Lipoprotein + 2-Acyl-sn-glycero-3-phosphoethanolamine (n-C16:0) in the periplasm. Apolipoprotein N-acyltransferase (phosphatidylethanolamine, periplasm), encoded by G_MDH0522544__46__1.